tetradecanoate biosynthesis (mitochondria) in an organism or community that the file does not name
Subsystem of filtered-Reactions.tbl (DriesClose/Validation-PaRMMoSaHN), a genome-scale metabolic model of an organism or community that the file does not name. It holds 22 reactions and 7 genes.

1. Tetradecanoyl-[acyl-carrier protein]:malonyl-[acyl-carrier-protein] C-acyltransferase (decarboxylating), EC 2.3.1.179, 2.3.1.41
   H+ + Myristoyl-ACP + Malonyl-acyl-carrierprotein- → CO2 + 3-oxohexadecanoyl-acp + ACP  (cytosol)
   Genes: KMAKEL_15470 or KMAKEL_15480 or KMAKEL_19540 or KMAKEL_19550 or KMAKEL_19555
   KEGG R04968; MetaNetX MNXR109257

2. butyryl-[acyl-carrier protein]:malonyl-[acyl-carrier-protein] C-acyltransferase (decarboxylating), EC 2.3.1.179, 2.3.1.41
   H+ + Butyryl-ACP + Malonyl-acyl-carrierprotein- → CO2 + 3-Oxohexanoyl-[acp] + ACP  (cytosol)
   Genes: KMAKEL_15470 or KMAKEL_15480 or KMAKEL_19540 or KMAKEL_19550 or KMAKEL_19555
   KEGG R04952; MetaNetX MNXR109245

3. Decanoyl-[acyl-carrier protein]:malonyl-[acyl-carrier-protein] C-acyltransferase (decarboxylating), EC 2.3.1.179, 2.3.1.41
   H+ + Decanoyl-ACP + Malonyl-acyl-carrierprotein- → CO2 + 3-oxododecanoyl-acp + ACP  (cytosol)
   Genes: KMAKEL_15470 or KMAKEL_15480 or KMAKEL_19540 or KMAKEL_19550 or KMAKEL_19555
   KEGG R04963; MetaNetX MNXR109254

4. Octanoyl-[acyl-carrier protein]:malonyl-CoA C-acyltransferase(decarboxylating, oxoacyl- and enoyl-reducing and thioester-hydrolysing), EC 2.3.1.86, 2.3.1.85
   H+ + NADPH + (2E)-Octenoyl-[acp] → NADP + Octanoyl-ACP  (cytosol)
   Genes: KMAKEL_15470 or KMAKEL_19540
   KEGG R04959; MetaNetX MNXR109250

5. Octanoyl-[acyl-carrier protein]:malonyl-[acyl-carrier-protein] C-acyltransferase (decarboxylating), EC 2.3.1.179, 2.3.1.41
   H+ + Octanoyl-ACP + Malonyl-acyl-carrierprotein- → CO2 + 3-oxodecanoyl-acp + ACP  (cytosol)
   Genes: KMAKEL_15470 or KMAKEL_15480 or KMAKEL_19540 or KMAKEL_19550 or KMAKEL_19555
   KEGG R04960; MetaNetX MNXR109251

6. Dodecanoyl-[acyl-carrier protein]: malonyl-CoA C-acyltransferase(decarboxylating, oxoacyl- and enoyl-reducing and thioester-hydrolysing), EC 2.3.1.86, 2.3.1.85
   H+ + NADPH + (2E)-Dodecenoyl-[acp] → NADP + Dodecanoyl-ACP  (cytosol)
   Genes: KMAKEL_15470 or KMAKEL_19540
   KEGG R04725; MetaNetX MNXR109081

7. dodecanoyl-[acyl-carrier-protein]:malonyl-[acyl-carrier-protein] C-acyltransferase (decarboxylating), EC 2.3.1.179, 2.3.1.41
   H+ + Dodecanoyl-ACP + Malonyl-acyl-carrierprotein- → CO2 + 3-oxotetradecanoyl-acp + ACP  (cytosol)
   Genes: KMAKEL_15470 or KMAKEL_15480 or KMAKEL_19540 or KMAKEL_19550 or KMAKEL_19555
   KEGG R04726; MetaNetX MNXR109082

8. Dodecanoyl-[acyl-carrier-protein] hydrolase, EC 3.1.2.21
   H2O + Dodecanoyl-ACP → H+ + ACP + ddca  (cytosol)
   Genes: KMAKEL_13390 or KMAKEL_19135
   KEGG R04014; MetaNetX MNXR108591

9. Hexanoyl-[acyl-carrier protein]:oxoacyl- and enoyl-reducing and thioester-hydrolysing), EC 2.3.1.86, 2.3.1.85
   H+ + NADPH + (2E)-Hexenoyl-[acp] → NADP + Hexanoyl-ACP  (cytosol)
   Genes: KMAKEL_15470 or KMAKEL_19540
   KEGG R04956; MetaNetX MNXR109247

10. hexanoyl-[acyl-carrier protein]:malonyl-[acyl-carrier-protein] C-acyltransferase (decarboxylating), EC 2.3.1.179, 2.3.1.41
   H+ + Hexanoyl-ACP + Malonyl-acyl-carrierprotein- → CO2 + 3-oxooctanoyl-acp + ACP  (cytosol)
   Genes: KMAKEL_15470 or KMAKEL_15480 or KMAKEL_19540 or KMAKEL_19550 or KMAKEL_19555
   KEGG R04957; MetaNetX MNXR109248

11. 3-oxoacyl-[acyl-carrier-protein] synthase (n-C12:1), EC 2.3.1.179, 2.3.1.41
   H+ + Malonyl-acyl-carrierprotein- + cis-dec-3-enoyl-[acyl-carrier protein] → CO2 + ACP + 3-oxo-cis-dodec-5-enoyl-[acyl-carrier protein]  (cytosol)
   Genes: KMAKEL_15480 or KMAKEL_19550 or KMAKEL_19555

12. 3-oxoacyl-[acyl-carrier-protein] synthase (n-C14:1), EC 2.3.1.179, 2.3.1.41
   H+ + Malonyl-acyl-carrierprotein- + cis-dodec-5-enoyl-[acyl-carrier protein] → CO2 + ACP + 3-oxo-cis-myristol-7-eoyl-[acyl-carrier protein]  (cytosol)
   Genes: KMAKEL_15480 or KMAKEL_19550 or KMAKEL_19555

13. 3-oxoacyl-[acyl-carrier-protein] synthase (n-C16:1), EC 2.3.1.179, 2.3.1.41
   H+ + Malonyl-acyl-carrierprotein- + Tetradecenoyl-ACP → CO2 + ACP + 3-oxo-cis-palm-9-eoyl-[acyl-carrier protein]  (cytosol)
   Genes: KMAKEL_15480 or KMAKEL_19550 or KMAKEL_19555

14. 3-oxoacyl-[acyl-carrier-protein] synthase (n-C18:0), EC 2.3.1.179, 2.3.1.41
   H+ + Malonyl-acyl-carrierprotein- + Palmitoyl-ACP → CO2 + ACP + 3-Oxooctadecanoyl-[acyl-carrier protein]  (cytosol)
   Genes: KMAKEL_15480 or KMAKEL_19550 or KMAKEL_19555

15. 3-oxoacyl-[acyl-carrier-protein] synthase (n-C18:1), EC 2.3.1.179, 2.3.1.41
   H+ + Malonyl-acyl-carrierprotein- + Hexadecenoyl-ACP → CO2 + ACP + 3-oxo-cis-vacc-11-enoyl-[acyl-carrier protein]  (cytosol)
   Genes: KMAKEL_15480 or KMAKEL_19550 or KMAKEL_19555

16. b-ketoacyl synthetase (Iso-C14:0), EC 2.3.1.179, 2.3.1.41
   12 H+ + 8 NADPH + 4 Malonyl-acyl-carrierprotein- + Iso-C6:0 ACP → 4 CO2 + 4 H2O + 8 NADP + 4 ACP + Iso-C14:0 ACP  (cytosol)
   Genes: KMAKEL_15480 or KMAKEL_19550 or KMAKEL_19555

17. b-ketoacyl synthetase (Iso-C15:0), EC 2.3.1.179, 2.3.1.41
   12 H+ + 8 NADPH + 4 Malonyl-acyl-carrierprotein- + Iso-C7:0 ACP → 4 CO2 + 4 H2O + 8 NADP + 4 ACP + iso-C15:0 ACP  (cytosol)
   Genes: KMAKEL_15480 or KMAKEL_19550 or KMAKEL_19555

18. b-ketoacyl synthetase (C15:0), EC 2.3.1.179, 2.3.1.41
   15 H+ + 10 NADPH + 5 Malonyl-acyl-carrierprotein- + Fatty Acid (n-C5:0 ACP) → 5 CO2 + 5 H2O + 10 NADP + 5 ACP + pentadecanoyl-ACP (n-C15:0ACP)  (cytosol)
   Genes: KMAKEL_15480 or KMAKEL_19550 or KMAKEL_19555

19. b-ketoacyl synthetase (Iso-C16:0), EC 2.3.1.179, 2.3.1.41
   15 H+ + 10 NADPH + 5 Malonyl-acyl-carrierprotein- + Iso-C6:0 ACP → 5 CO2 + 5 H2O + 10 NADP + 5 ACP + Iso-C16:0 ACP  (cytosol)
   Genes: KMAKEL_15480 or KMAKEL_19550 or KMAKEL_19555

20. b-ketoacyl synthetase (C17:0), EC 2.3.1.179, 2.3.1.41
   18 H+ + 12 NADPH + 6 Malonyl-acyl-carrierprotein- + Fatty Acid (n-C5:0 ACP) → 6 CO2 + 6 H2O + 12 NADP + 6 ACP + heptadecanoyl-ACP (n-C17:0ACP)  (cytosol)
   Genes: KMAKEL_15480 or KMAKEL_19550 or KMAKEL_19555

21. MALONYL-ACPDECARBOX-RXN, EC 2.3.1.179, 2.3.1.41
   H+ + Malonyl-acyl-carrierprotein- → CO2 + Acetyl-ACP  (cytosol)
   Genes: KMAKEL_15480 or KMAKEL_19550 or KMAKEL_19555

22. Acyl-[acyl-carrier-protein]:malonyl-[acyl-carrier-protein] C-acyltransferase (decarboxylating), EC 2.3.1.179, 2.3.1.41
   H+ + Malonyl-acyl-carrierprotein- + Acetyl-ACP → CO2 + Acetoacetyl-ACP + ACP  (cytosol)
   Genes: KMAKEL_15470 or KMAKEL_15480 or KMAKEL_19540 or KMAKEL_19550 or KMAKEL_19555
   KEGG R04355; MetaNetX MNXR100912